One subsystem of Lactobacillus parabuchneri strain FAM21835 (Tjmoutinho/Lactobacillus), a genome-scale metabolic model of Lentilactobacillus parabuchneri: 3 reactions and 2 genes.
The model file names no subsystems; reactions are grouped by the subsystem or pathway that their identifiers have in BiGG, VMH, KEGG or MetaCyc, so a group may be only a fragment of its pathway.

- H2O + NADP + 5-(2'-Formylethyl)-4,6-dihydroxypicolinate <=> NADPH + 2 H+ + 5-(2'-Carboxyethyl)-4,6-dihydroxypicolinate in the cytosol. rxn03366 (EC 1.2.1.-), encoded by 152331_._24_._peg_._1127.
- H2O + NAD + 5-(2'-Formylethyl)-4,6-dihydroxypicolinate <=> NADH + 2 H+ + 5-(2'-Carboxyethyl)-4,6-dihydroxypicolinate in the cytosol. rxn03365 (EC 1.2.1.-), encoded by 152331_._24_._peg_._1127.
- H2O + Indole-3-acetamide => NH3 + Indoleacetate in the cytosol. Indole-3-acetamide amidohydrolase (EC 3.5.1.4), encoded by 152331_._24_._peg_._889.

Subsystem: Tryptophan metabolism